Path2Models BMID000000140594: Porphyrin and chlorophyll metabolism
Organism: Mycobacterium sp. (strain JDM601)
55 reactions and 54 genes.
The model assigns no subsystems; reactions are grouped by the KEGG pathway of their KEGG reaction, so a group may be only a fragment of its pathway. Arrows are two-way because the pipeline did not curate directions.

reaction | equation | compartment | EC | gene rule | PMID
MNXR55622_i: protoheme IX farnesyltransferase | H2O + heme b + Farnesyl diphosphate <=> diphosphate(3-) + ferroheme o | intracellular | 2.5.1.- | JDM601_2265 | -
MNXR2936_i: R07412 | ferroheme o <=> heme a | intracellular | - | JDM601_2260 | -
MNXR48752_i: L-glutamate:tRNA(Glu) ligase (AMP-forming) | ATP + L-glutamate + tRNA(Glu) <=> diphosphate(3-) + AMP + L-glutamyl-tRNA(Glu) | intracellular | 6.1.1.17, 6.1.1.24 | JDM601_2694 or MetaCyc_GHLX_2736_MONOMER | -
MNXR48203_i: L-glutamate-semialdehyde: NADP+ oxidoreductase(L-glutamyl-tRNA(Glu)-forming) | H(+) + NADPH + L-glutamyl-tRNA(Glu) <=> (S)-4-amino-5-oxopentanoic acid zwitterion + NADP(+) + tRNA(Glu) | intracellular | 1.2.1.70 | JDM601_0504 or MetaCyc_GHLX_509_MONOMER | -
MNXR2422_i: (S)-4-Amino-5-oxopentanoate 4,5-aminomutase | 5-aminolevulinate <=> (S)-4-amino-5-oxopentanoic acid zwitterion | intracellular | 5.4.3.8 | JDM601_0522 or MetaCyc_GHLX_527_MONOMER | -
MNXR55165_i: R05812 | H(+) + cobalt-precorrin-6A + NADPH <=> NADP(+) + cobalt-dihydro-precorrin 6 | intracellular | 1.3.1.54 | JDM601_3176 | -
MNXR32809_i: precorrin-6Y:NADP+ oxidoreductase | H(+) + H(+) + precorrin-6A + NADPH <=> NADP(+) + precorrin-6B | intracellular | 1.3.1.54 | JDM601_3176 | -
MNXR51738_i: magnesium-protoporphyrin-IX 13-monomethyl ester,NADPH:oxygen oxidoreductase (hydroxylating) | H2O + NADP(+) + 131-hydroxy-magnesium-protoporphyrin IX 13-monomethyl ester <=> H(+) + dioxygen + NADPH + magnesium-protoporphyrin IX 13-monomethyl ester | intracellular | 1.14.13.81 | - | -
MNXR51131_i: S-adenosyl-L-methionine:magnesium-protoporphyrin-IX O-methyltransferase | S-adenosyl-L-homocysteine + magnesium-protoporphyrin IX 13-monomethyl ester <=> S-adenosyl-L-methionine + Mg-protoporphyrin | intracellular | 2.1.1.11 | - | -
MNXR1273_i: coproporphyrinogen-III:S-adenosyl-L-methionine oxidoreductase(decarboxylating) | 2 CO(2) + 2 5'-deoxyadenosine + protoporphyrinogen(2-) + 2 L-methionine zwitterion <=> 2 S-adenosyl-L-methionine + coproporphyrinogen III(4-) | intracellular | 1.3.99.22 | JDM601_1522 or MetaCyc_GHLX_1549_MONOMER | -
MNXR32574_i: S-adenosyl-L-methionine:uroporphyrin-III C-methyltransferase | H(+) + 2 S-adenosyl-L-homocysteine + dihydrosirohydrochlorin <=> 2 S-adenosyl-L-methionine + uroporphyrinogen III(8-) | intracellular | 2.1.1.107 | JDM601_0506 or JDM601_2571 | -
MNXR59918_i: S-adenosyl-L-methionine:cobalt-factor-II C20-methyltransferase | H(+) + S-adenosyl-L-homocysteine + cobalt-factor III <=> S-adenosyl-L-methionine + cobalt-sirohydrochlorin | intracellular | 2.1.1.151 | JDM601_3164 | -
MNXR30917_i: R05809 | S-adenosyl-L-homocysteine + cobalt-precorrin 4 <=> S-adenosyl-L-methionine + cobalt-precorrin 3 | intracellular | 2.1.1.131 | JDM601_3164 | -
MNXR30918_i: cobalt-precorrin-4 methyltransferase | H(+) + S-adenosyl-L-homocysteine + cobalt-precorrin 5 <=> S-adenosyl-L-methionine + cobalt-precorrin 4 | intracellular | 2.1.1.133 | JDM601_3165 | -
MNXR32098_i: S-adenosyl-L-methionine:precorrin-4 C20-methyltransferase | H(+) + precorrin-3A(7-) + S-adenosyl-L-homocysteine <=> S-adenosyl-L-methionine + dihydrosirohydrochlorin | intracellular | 2.1.1.130 | JDM601_3164 | -
MNXR4114_i: S-adenosyl-L-methionine:precorrin-3B C17-methyltransferase | 2 H(+) + precorrin-4(8-) + S-adenosyl-L-homocysteine <=> precorrin-3B(7-) + S-adenosyl-L-methionine | intracellular | 2.1.1.131 | JDM601_3164 | -
MNXR4113_i: S-adenosyl-L-methionine:precorrin-4 C11 methyltransferase | H(+) + precorrin-5(8-) + S-adenosyl-L-homocysteine <=> precorrin-4(8-) + S-adenosyl-L-methionine | intracellular | 2.1.1.133 | JDM601_3165 or MetaCyc_GHLX_3209_MONOMER | -
MNXR4564_i: R05219 | 2 H(+) + precorrin-6A + S-adenosyl-L-homocysteine + acetate <=> precorrin-5(8-) + S-adenosyl-L-methionine + H2O | intracellular | 2.1.1.152 | JDM601_3179 | -
MNXR32100_i: S-Adenosyl-L-methionine:1-precorrin-6Y C5,15-methyltransferase (C-12-decarboxylating) | 2 H(+) + CO(2) + precorrin-8X(7-) + 2 S-adenosyl-L-homocysteine <=> 2 S-adenosyl-L-methionine + precorrin-6B | intracellular | 2.1.1.132 | JDM601_3166 or MetaCyc_GHLX_3210_MONOMER | -
MNXR8364_i: precorrin-3A,NADH:oxygen oxidoreductase (20-hydroxylating) | H(+) + NADH(2-) + precorrin-3A(7-) + dioxygen <=> precorrin-3B(7-) + H2O + NAD(+) | intracellular | 1.14.13.83 | JDM601_3162 | -
MNXR32398_i: S-Adenosyl-L-methionine:uroporphyrin-III C-methyltransferase | H(+) + NADH(2-) + sirohydrochlorin <=> NAD(+) + dihydrosirohydrochlorin | intracellular | 1.3.1.76, 2.1.1.107 | JDM601_2571 | -
MNXR5288_i: Uroporphyrinogen-III carboxy-lyase | 4 H(+) + uroporphyrinogen III(8-) <=> 4 CO(2) + coproporphyrinogen III(4-) | intracellular | 4.1.1.37 | JDM601_2424 or MetaCyc_GHLX_2464_MONOMER | -
MNXR5289_i: Uroporphyrinogen I carboxy-lyase | 4 H(+) + uroporphyrinogen I <=> 4 CO(2) + coproporphyrinogen I | intracellular | 4.1.1.37 | JDM601_2424 or MetaCyc_GHLX_2464_MONOMER | -
MNXR1272_i: Coproporphyrinogen:oxygen oxidoreductase(decarboxylating) | 2 H(+) + dioxygen + coproporphyrinogen III(4-) <=> 2 CO(2) + 2 H2O + protoporphyrinogen(2-) | intracellular | 1.3.3.3 | JDM601_1522 | -
MNXR56673_i: protoporphyrinogen-IX:oxygen oxidoreductase | 3 hydrogen peroxide + Protoporphyrin <=> protoporphyrinogen(2-) + 3 dioxygen | intracellular | 1.3.3.4 | JDM601_2423 or MetaCyc_GHLX_2463_MONOMER | -
MNXR37660_i: magnesium-protoporphyrin-IX 13-monomethyl ester,NADPH:oxygen oxidoreductase (hydroxylating) | 2 H2O + NADP(+) + 131-oxo-magnesium-protoporphyrin IX 13-monomethyl ester <=> H(+) + dioxygen + NADPH + 131-hydroxy-magnesium-protoporphyrin IX 13-monomethyl ester | intracellular | 1.14.13.81 | - | -
MNXR37661_i: magnesium-protoporphyrin-IX 13-monomethyl ester,NADPH:oxygen oxidoreductase (hydroxylating) | 2 H2O + NADP(+) + divinyl protochlorophyllide a <=> H(+) + dioxygen + NADPH + 131-oxo-magnesium-protoporphyrin IX 13-monomethyl ester | intracellular | 1.14.13.81 | - | -
MNXR61165_i: protoporphyrinogen IX:menaquinone oxidoreductase | Protoporphyrin + 3 Menaquinol <=> protoporphyrinogen(2-) + 3 Menaquinone | intracellular | 1.3.5.3 | JDM601_2423 | -
MNXR5287_i: Hydroxymethylbilane hydro-lyase(cyclizing) | H2O + uroporphyrinogen III(8-) <=> preuroporphyrinogen(8-) | intracellular | 4.2.1.75 | JDM601_0240 or JDM601_0506 | -
MNXR2980_i: porphobilinogen:(4-[2-carboxyethyl]-3-[carboxymethyl]pyrrol-2-yl)methyltransferase (hydrolysing) | H2O + 4 porphobilinogen(1-) <=> 4 NH4(+) + preuroporphyrinogen(8-) | intracellular | 2.5.1.61, 4.2.1.24, 4.3.1.8 | JDM601_0505 | -
MNXR55730_i: Magnesium-protoporphyrin IX chelatase | H2O + ATP + Mg(2+) + Protoporphyrin <=> 3 H(+) + ADP + phosphate + Mg-protoporphyrin | intracellular | 6.6.1.1 | JDM601_0909 or JDM601_3167 or MetaCyc_GHLX_923_MONOMER or MetaCyc_GHLX_3211_MONOMER | -
MNXR38018_i: Chlorophyllide-a:NADP+ 7,8-oxidoreductase | H(+) + NADPH + monovinyl protochlorophyllide a <=> NADP(+) + chlorophyllide a | intracellular | 1.3.1.33 | - | -
MNXR60060_i: ATP-dependent ferredoxin:protochlorophyllide-a 7,8-oxidoreductase | reduced ferredoxin + 2 ATP + chlorophyllide a <=> oxidized ferredoxin + 2 ADP + 2 phosphate + monovinyl protochlorophyllide a | intracellular | 1.3.7.7 | - | -
MNXR38021_i: chlorophyllide-a:NADP+ oxidoreductase | H(+) + NADPH + divinyl protochlorophyllide a <=> NADP(+) + monovinyl protochlorophyllide a | intracellular | 1.3.1.33, 1.3.1.75 | - | -
MNXR356_i: R05222 | H(+) + GTP + adenosylcobinamide phosphate(1-) <=> diphosphate(3-) + adenosylcobinamide-GDP | intracellular | 2.7.7.62 | JDM601_0433 | -
MNXR496_i: R05223 | H(+) + GMP(3-) + adenosylcobalamin <=> adenosylcobinamide-GDP + alpha-ribazole | intracellular | 2.7.8.26 | JDM601_1695 or MetaCyc_GHLX_1725_MONOMER | -
MNXR4671_i: R04594 | alpha-ribazole + phosphate <=> alpha-ribazole 5'-phosphate(2-) + H2O | intracellular | 3.1.3.73 | - | -
MNXR3837_i: Nicotinate-nucleotide:dimethylbenzimidazole phospho-D-ribosyltransferase | H(+) + alpha-ribazole 5'-phosphate(2-) + nicotinate <=> 5,6-dimethylbenzimidazole + nicotinate beta-D-ribonucleotide | intracellular | 2.4.2.21 | JDM601_1696 or MetaCyc_GHLX_1726_MONOMER | -
MNXR55401_i: protoheme ferro-lyase (protoporphyrin-forming) | 2 H(+) + heme b <=> Fe(2+) + Protoporphyrin | intracellular | 4.99.1.1 | JDM601_2230 or MetaCyc_GHLX_2266_MONOMER | -
MNXR55914_i: S-Adenosyl-L-methionine:uroporphyrin-III C-methyltransferase | H(+) + 2 H(+) + siroheme <=> Fe(2+) + sirohydrochlorin | intracellular | 4.99.1.4 | JDM601_2571 | -
MNXR4380_i: 5-aminolevulinate hydro-lyase (adding 5-aminolevulinate and cyclizing; porphobilinogen-forming) | H(+) + 2 H2O + porphobilinogen(1-) <=> 2 5-aminolevulinate | intracellular | 4.2.1.24 | JDM601_0507 or MetaCyc_GHLX_512_MONOMER | -
MNXR32101_i: Precorrin 8X 11,12-methylmutase | H(+) + precorrin-8X(7-) <=> hydrogenobyrinate | intracellular | 5.4.1.2 | JDM601_3163 or MetaCyc_GHLX_3207_MONOMER | -
MNXR36169_i: R05224 | 2 H2O + 2 ATP + 2 L-glutamine zwitterion + hydrogenobyrinate <=> 2 H(+) + 2 ADP + 2 L-glutamate + 2 phosphate + hydrogenobyrinate a,c-diamide | intracellular | 6.3.5.9 | JDM601_3169 or MetaCyc_GHLX_3213_MONOMER | -
MNXR36227_i: cobyrinate:L-glutamine amido-ligase (ADP-forming) | 2 H(+) + 2 ADP + 2 L-glutamate + 2 phosphate + cob(II)yrinic acid a,c diamide(4-) <=> cob(II)yrinate(6-) + 2 H2O + 2 ATP + 2 L-glutamine zwitterion | intracellular | 6.3.5.11 | JDM601_3169 | -
MNXR55166_i: R05814 | cob(II)yrinate(6-) <=> cobalt-precorrin-8X | intracellular | 5.4.1.2 | JDM601_3163 | -
MNXR36170_i: R05225 | 4 H(+) + 4 ADP + adenosylcobyrate + 4 L-glutamate + 4 phosphate <=> adenosylcob(III)yrinate a,c-diamide + 4 H2O + 4 ATP + 4 L-glutamine zwitterion | intracellular | 6.3.5.10 | JDM601_3178 or MetaCyc_GHLX_3222_MONOMER or MetaCyc_GHLX_4043_MONOMER | -
MNXR55175_i: ATP:cob(I)yrinic acid-a,c-diamide Cobeta-adenosyltransferase | H(+) + ATP + Cob(I)yrinate a,c diamide <=> adenosylcob(III)yrinate a,c-diamide + triphosphate(4-) | intracellular | 2.5.1.17 | JDM601_3168 | -
MNXR1053_i: ATP:cobinamide Cobeta-adenosyltransferase | H(+) + cob(I)inamide + ATP <=> triphosphate(4-) + adenosylcobinamide | intracellular | 2.5.1.17 | JDM601_3168 or MetaCyc_GHLX_3212_MONOMER | -
MNXR495_i: R05221 | H(+) + ADP + adenosylcobinamide phosphate(1-) <=> ATP + adenosylcobinamide | intracellular | 2.7.1.156 | JDM601_0433 | -
MNXR60183_i: R06558 | H(+) + GTP + adenosylcobinamide <=> H(+) + GDP(2-) + adenosylcobinamide phosphate(1-) | intracellular | 2.7.1.156 | JDM601_0433 | -
MNXR469_i: adenosylcobyric acid:(R)-1-aminopropan-2-yl phosphate ligase | H(+) + ADP + adenosylcobinamide phosphate(1-) + phosphate <=> (R)-1-ammoniopropan-2-yl phosphate(1-) + ATP + adenosylcobyrate | intracellular | 6.3.1.10 | JDM601_3170 or MetaCyc_GHLX_3214_MONOMER | -
MNXR468_i: adenosylcobyric acid:(R)-1-aminopropan-2-ol ligase (ADP-forming) | H(+) + adenosylcobinamide + ADP + phosphate <=> (2R)-2-hydroxypropylammonium + ATP + adenosylcobyrate | intracellular | 6.3.1.10 | JDM601_3170 | -
MNXR494_i: adenosylcobinamide amidohydrolase | H2O + adenosylcobinamide <=> (2R)-2-hydroxypropylammonium + adenosylcobyrate | intracellular | 3.5.1.90 | JDM601_3170 | -
MNXR39725_i: ATP:cob(I)alamin Co-beta-adenosyltransferase | H(+) + ATP + cob(I)alamin <=> triphosphate(4-) + adenosylcobalamin | intracellular | 2.5.1.17 | MetaCyc_GHLX_1330_MONOMER or MetaCyc_GHLX_3208_MONOMER or MetaCyc_GHLX_3212_MONOMER | -
MNXR55153_i: hydrogenobyrinic-acid-a,c-diamide:cobalt cobalt-ligase (ADP-forming) | H2O + ATP + Co(2+) + hydrogenobyrinate a,c-diamide <=> 3 H(+) + ADP + phosphate + cob(II)yrinic acid a,c diamide(4-) | intracellular | 6.6.1.2 | JDM601_3180 or MetaCyc_GHLX_3224_MONOMER | -